matlab (sysbiolux/ISB705MetabolicNetworkModeling): Sphingolipid metabolism
Organism: Homo sapiens
133 reactions and 127 genes.

1. Lactosylceramide 4-Alpha-Galactosyltransferase, EC 2.4.1.228
   Galactosyl Glucosyl Ceramide + Uridine-5'-Diphosphate-D-Galactose → H+ + Trihexosyl Ceramide + Uridine Diphosphate  (cytosol)
   Genes: A4GALT
   Evidence: PMID 10748143
   Note: EC: 2.4.1.228 NJ

2. Arylsulfatase A, EC 3.1.6.8
   H2O + Sulfatide Galactocerebroside → H+ + D-Galactosyl-N-Acylsphingosine + Sulfate  (lysosome)
   Genes: ARSA
   Evidence: PMID 2562955

3. Galactocerebrosidase, EC 3.2.1.46
   H2O + D-Galactosyl-N-Acylsphingosine → N-Acylsphingosine + D-Galactose  (lysosome)
   Genes: GALC
   Evidence: PMID 7601472

4. N-Acylsphingosine Amidohydrolase, EC 3.5.1.23
   H2O + N-Acylsphingosine → R Total + Sphingosine  (lysosome)
   Genes: ASAH1 or ASAH1
   Evidence: PMID 8955159

5. UDP-GlcNac:Betagal Beta-1, 3-N-Acetylglucosaminyltransferase 3, Golgi Apparatus
   Uridine-5'-Diphosphate-D-Galactose + D-Glucosyl-N-Acylsphingosine → H+ + Galactosyl Glucosyl Ceramide + Uridine Diphosphate  (Golgi apparatus)
   Genes: B3GNT3

6. Lactosylceramide 4-Alpha-Galactosyltransferase, EC 2.4.1.228
   Galactosyl Glucosyl Ceramide + Uridine-5'-Diphosphate-D-Galactose → H+ + Trihexosyl Ceramide + Uridine Diphosphate  (Golgi apparatus)
   Genes: A4GALT
   Evidence: PMID 10747952, 10748143
   Note: EC: 2.4.1.228 NJ

7. Beta-1, 3-Galactosyltransferase 3, EC 2.4.1.79
   Trihexosyl Ceramide + Uridine-5'-Diphosphate-N-Acetyl-D-Galactosamine → H+ + Uridine Diphosphate + Globoside  (Golgi apparatus)
   Genes: B3GALNT1 or B3GALNT1 or B3GALNT1 or B3GALNT1

8. Beta-1, 3-Galactosyltransferase 5, EC 2.4.1.62
   Uridine-5'-Diphosphate-D-Galactose + Globoside → H+ + Uridine Diphosphate + Galactosylgloboside  (Golgi apparatus)
   Genes: B3GALT5 or B3GALT5 or B3GALT5 or B3GALT5 or B3GALT5

9. UDP-GlcNac:Betagal Beta-1, 3-N-Acetylglucosaminyltransferase 3, Golgi Apparatus
   Uridine-5'-Diphosphate-N-Acetyl-Alpha-D-Glucosamine + Galactosylgloboside → H+ + Uridine Diphosphate + GlcNac-Gal Globoside  (Golgi apparatus)
   Genes: B3GNT3

10. UDP-GlcNac:Betagal Beta-1, 3-N-Acetylglucosaminyltransferase 3, Golgi Apparatus
   Uridine-5'-Diphosphate-D-Galactose + GlcNac-Gal Globoside → H+ + Uridine Diphosphate + Gal-GlcNac-Gal Globoside  (Golgi apparatus)
   Genes: B3GNT3

11. Galactoside 2-Alpha-L-Fucosyltransferase 1, EC 2.4.1.69
   Galactosylgloboside + Guanosine-5'-Diphosphate-L-Fucose → H+ + GDP + Fucosyl Galactosylgloboside  (Golgi apparatus)
   Genes: FUT1

12. Beta-Galactoside Alpha-2, 3-Sialyltransferase, Golgi Apparatus, EC 2.4.99.4
   Galactosylgloboside + Cytidine-5'-Monophosphate-N-Acetyl-Beta-Neuraminate → H+ + Cytidine 5'-Monophosphate + Sialyl Galactosylgloboside  (Golgi apparatus)
   Genes: ST3GAL2
   Evidence: PMID 9266697

13. Alpha-N-Acetylgalactosaminide Alpha-2, 6-Sialyltransferase 2, EC 2.4.99.7
   Cytidine-5'-Monophosphate-N-Acetyl-Beta-Neuraminate + Sialyl Galactosylgloboside → H+ + Sialyl-(1,3)-Sialyl-(2,6)-Galactosylgloboside + Cytidine 5'-Monophosphate  (Golgi apparatus)
   Genes: ST6GALNAC2

14. Alpha-N-Acetylgalactosaminide Alpha-2, 6-Sialyltransferase 2, EC 2.4.99.7
   Cytidine-5'-Monophosphate-N-Acetyl-Beta-Neuraminate + Sialyl Galactosylgloboside → H+ + Salyl-(2,3)-Sialyl-(2,6)-Galactosylgloboside + Cytidine 5'-Monophosphate  (Golgi apparatus)
   Genes: ST6GALNAC2

15. Beta-Galactoside Alpha-2, 3-Sialyltransferase, EC 2.4.99.8
   Cytidine-5'-Monophosphate-N-Acetyl-Beta-Neuraminate + Sialyl Galactosylgloboside → H+ + Disialyl-Galactosylgloboside + Cytidine 5'-Monophosphate  (Golgi apparatus)
   Genes: ST8SIA1
   Evidence: PMID 9199191

16. UDP-GlcNac:Betagal Beta-1, 3-N-Acetylglucosaminyltransferase 3, Golgi Apparatus
   N-Acetyl-D-Galactosamine + Globoside → Beta-GalNac-Globoside + H2O  (Golgi apparatus)
   Genes: B3GNT3

17. Globoside Alpha-1, 3-N-Acetylgalactosaminyltransferase 1, EC 2.4.1.88
   Uridine-5'-Diphosphate-N-Acetyl-D-Galactosamine + Globoside → H+ + Uridine Diphosphate + Alpha-GalNac-Globoside  (Golgi apparatus)
   Genes: GBGT1
   Evidence: PMID 10506200

18. UDP-GlcNac:Betagal Beta-1, 3-N-Acetylglucosaminyltransferase 3, Golgi Apparatus
   Uridine-5'-Diphosphate-D-Galactose + Trihexosyl Ceramide → H+ + Uridine Diphosphate + Gal-Gal-Gal-Glc-Cer  (Golgi apparatus)
   Genes: B3GNT3

19. UDP-GlcNac:Betagal Beta-1, 3-N-Acetylglucosaminyltransferase 3, Golgi Apparatus
   Uridine-5'-Diphosphate-D-Galactose + Gal-Gal-Gal-Glc-Cer → H+ + Uridine Diphosphate + Gal-Gal-Gal-Gal-Glc-Cer  (Golgi apparatus)
   Genes: B3GNT3

20. UDP-GlcNac:Betagal Beta-1, 3-N-Acetylglucosaminyltransferase 3, Golgi Apparatus
   Uridine-5'-Diphosphate-D-Galactose + Gal-Gal-Gal-Gal-Glc-Cer → H+ + Uridine Diphosphate + Gal-Gal-Gal-Gal-Gal-Glc-Cer  (Golgi apparatus)
   Genes: B3GNT3

21. Beta-1, 4 N-Acetylgalactosaminyltransferase, EC 2.4.1.92
   Galactosyl Glucosyl Ceramide + Uridine-5'-Diphosphate-N-Acetyl-D-Galactosamine → H+ + Uridine Diphosphate + Gibberellin A2  (Golgi apparatus)
   Genes: B4GALNT1
   Evidence: PMID 1601877, 8702839

22. Beta-1, 3-Galactosyltransferase 4, EC 2.4.1.62
   Uridine-5'-Diphosphate-D-Galactose + Gibberellin A2 → H+ + Uridine Diphosphate + Gibberellin A1  (Golgi apparatus)
   Genes: B3GALT4

23. CMP-N-Acetylneuraminate-Beta-Galactosamide-Alpha-2, 3-Sialyltransferase, Golgi Apparatus, EC 1.15.1.1
   Gibberellin A1 + Cytidine-5'-Monophosphate-N-Acetyl-Beta-Neuraminate → H+ + Cytidine 5'-Monophosphate + Gm1B  (Golgi apparatus)
   Genes: ST3GAL2
   Evidence: PMID 9266697

24. Alpha-N-Acetylgalactosaminide Alpha-2, 6-Sialyltransferase 3
   Cytidine-5'-Monophosphate-N-Acetyl-Beta-Neuraminate + Gm1B → H+ + Cytidine 5'-Monophosphate + N-Acetylneuraminosyl-D-Galactosyl-N-Acetyl-D-Galactosaminyl-(N-Acetylneuraminosyl)-D-Galactosyl-D-Glucosylceramide Dianion  (Golgi apparatus)
   Genes: ST6GALNAC3 or ST6GALNAC6 or ST6GALNAC5

25. Alpha-N-Acetylgalactosaminide Alpha-2, 6-Sialyltransferase 2, EC 2.4.99.7
   Cytidine-5'-Monophosphate-N-Acetyl-Beta-Neuraminate + N-Acetylneuraminosyl-D-Galactosyl-N-Acetyl-D-Galactosaminyl-(N-Acetylneuraminosyl)-D-Galactosyl-D-Glucosylceramide Dianion → H+ + Cytidine 5'-Monophosphate + Gt1Aalpha  (Golgi apparatus)
   Genes: ST6GALNAC2

26. Alpha-N-Acetylgalactosaminide Alpha-2, 6-Sialyltransferase 2, EC 2.4.99.7
   Cytidine-5'-Monophosphate-N-Acetyl-Beta-Neuraminate + Gt1Aalpha → H+ + Cytidine 5'-Monophosphate + Gq1Balpha  (Golgi apparatus)
   Genes: ST6GALNAC2

27. Beta-Galactoside Alpha-2, 3-Sialyltransferase, EC 2.4.99.8
   Cytidine-5'-Monophosphate-N-Acetyl-Beta-Neuraminate + N-Acetylneuraminosyl-D-Galactosyl-N-Acetyl-D-Galactosaminyl-(N-Acetylneuraminosyl)-D-Galactosyl-D-Glucosylceramide Dianion → H+ + Cytidine 5'-Monophosphate + Gt1A  (Golgi apparatus)
   Genes: ST8SIA5
   Evidence: PMID 9199191

28. Beta-Galactoside Alpha-2, 3-Sialyltransferase, EC 2.4.99.8
   Cytidine-5'-Monophosphate-N-Acetyl-Beta-Neuraminate + Gm1B → H+ + Cytidine 5'-Monophosphate + Gd1C  (Golgi apparatus)
   Genes: ST8SIA5
   Evidence: PMID 9199191

29. Alpha-N-Acetylgalactosaminide Alpha-2, 6-Sialyltransferase 2, EC 2.4.99.7
   Gibberellin A2 + Cytidine-5'-Monophosphate-N-Acetyl-Beta-Neuraminate → H+ + Gm2Alpha + Cytidine 5'-Monophosphate  (Golgi apparatus)
   Genes: ST6GALNAC2

30. UDP-GlcNac:Betagal Beta-1, 3-N-Acetylglucosaminyltransferase 3, Golgi Apparatus
   Uridine-5'-Diphosphate-D-Galactose + Gm2Alpha → H+ + Uridine Diphosphate + Gm1Alpha  (Golgi apparatus)
   Genes: B3GNT3

31. Alpha-N-Acetylgalactosaminide Alpha-2, 6-Sialyltransferase 2, EC 2.4.99.7
   Gm1Alpha + Cytidine-5'-Monophosphate-N-Acetyl-Beta-Neuraminate → H+ + Cytidine 5'-Monophosphate + Gd1Beta  (Golgi apparatus)
   Genes: ST6GALNAC2

32. Lactosylceramide Alpha-2, 3-Sialyltransferase, Golgi Apparatus, EC 2.4.99.9
   Galactosyl Glucosyl Ceramide + Cytidine-5'-Monophosphate-N-Acetyl-Beta-Neuraminate → H+ + Cytidine 5'-Monophosphate + Alpha-N-Acetylneuraminosyl-(2->3)-Beta-D-Galactosyl-(1->4)-Beta-D-Glucosylceramide  (Golgi apparatus)
   Genes: ST3GAL5
   Evidence: PMID 9822625

33. Beta-1, 4 N-Acetylgalactosaminyltransferase, EC 2.4.1.92
   Uridine-5'-Diphosphate-N-Acetyl-D-Galactosamine + Alpha-N-Acetylneuraminosyl-(2->3)-Beta-D-Galactosyl-(1->4)-Beta-D-Glucosylceramide → H+ + Uridine Diphosphate + N-Acetyl-Beta-D-Galactosaminyl-(1->4)-[Alpha-N-Acetylneuraminosyl-(2->3)]-Beta-D-Galactosyl-Beta-D-Glucosyl-(1<->1)-Ceramide Anion  (Golgi apparatus)
   Genes: B4GALNT1
   Evidence: PMID 1601877

34. Beta-1, 3-Galactosyltransferase 4, EC 2.4.1.62
   Uridine-5'-Diphosphate-D-Galactose + N-Acetyl-Beta-D-Galactosaminyl-(1->4)-[Alpha-N-Acetylneuraminosyl-(2->3)]-Beta-D-Galactosyl-Beta-D-Glucosyl-(1<->1)-Ceramide Anion → H+ + Uridine Diphosphate + Ganglioside Gm1  (Golgi apparatus)
   Genes: B3GALT4

35. CMP-N-Acetylneuraminate-Beta-Galactosamide-Alpha-2, 3-Sialyltransferase, Golgi Apparatus, EC 1.15.1.1
   Ganglioside Gm1 + Cytidine-5'-Monophosphate-N-Acetyl-Beta-Neuraminate → H+ + Cytidine 5'-Monophosphate + N-Acetylneuraminosyl-D-Galactosyl-N-Acetyl-D-Galactosaminyl-(N-Acetylneuraminosyl)-D-Galactosyl-D-Glucosylceramide Dianion  (Golgi apparatus)
   Genes: ST3GAL2
   Evidence: PMID 9266697

36. Beta-Galactoside Alpha-2, 3-Sialyltransferase, EC 2.4.99.8
   Cytidine-5'-Monophosphate-N-Acetyl-Beta-Neuraminate + Alpha-N-Acetylneuraminosyl-(2->3)-Beta-D-Galactosyl-(1->4)-Beta-D-Glucosylceramide → H+ + Cytidine 5'-Monophosphate + Gd3  (Golgi apparatus)
   Genes: ST8SIA1
   Evidence: PMID 9199191

37. Beta-1, 4 N-Acetylgalactosaminyltransferase, EC 2.4.1.92
   Uridine-5'-Diphosphate-N-Acetyl-D-Galactosamine + Gd3 → H+ + Uridine Diphosphate + GalNac-Beta1->4(Neuac-Alpha2->8Neuac2->3)Gal-Beta1->4Glc-Beta1->1'Cer  (Golgi apparatus)
   Genes: B4GALNT1
   Evidence: PMID 1601877

38. Beta-1, 3-Galactosyltransferase 4, EC 2.4.1.62
   Uridine-5'-Diphosphate-D-Galactose + GalNac-Beta1->4(Neuac-Alpha2->8Neuac2->3)Gal-Beta1->4Glc-Beta1->1'Cer → H+ + Uridine Diphosphate + Gd1B  (Golgi apparatus)
   Genes: B3GALT4

39. CMP-N-Acetylneuraminate-Beta-Galactosamide-Alpha-2, 3-Sialyltransferase, Golgi Apparatus, EC 2.4.99.4
   Gd1B + Cytidine-5'-Monophosphate-N-Acetyl-Beta-Neuraminate → H+ + Cytidine 5'-Monophosphate + Gt1B  (Golgi apparatus)
   Genes: ST3GAL2
   Evidence: PMID 9266697

40. Sialytransferase 7 ( (Alpha-N-Acetylneuraminyl 2, 3-Betagalactosyl-1, 3)-N-Acetyl Galactosaminide Alpha-2, 6-Sialytransferase) F
   Cytidine-5'-Monophosphate-N-Acetyl-Beta-Neuraminate + Gt1B → H+ + Cytidine 5'-Monophosphate + Gq1Balpha  (Golgi apparatus)
   Genes: ST6GALNAC6

41. Beta-Galactoside Alpha-2, 3-Sialyltransferase, EC 2.4.99.8
   Cytidine-5'-Monophosphate-N-Acetyl-Beta-Neuraminate + Gt1B → H+ + Cytidine 5'-Monophosphate + Gq1B  (Golgi apparatus)
   Genes: ST8SIA5
   Evidence: PMID 9199191

42. Ganglioside O-Acetylation, EC 1.1.1.21
   Acetyl Coenzyme A + Gd3 → CoA + 9-O-Acetylated Gd3  (Golgi apparatus)
   Genes: SLC33A1
   Note: for humans - seq predicted SLC transporters have been found to have O-acetylation activity on gangliosides NJ

43. Beta-Galactoside Alpha-2, 3-Sialyltransferase, EC 2.4.99.8
   Cytidine-5'-Monophosphate-N-Acetyl-Beta-Neuraminate + Gd3 → H+ + Cytidine 5'-Monophosphate + Gt3  (Golgi apparatus)
   Genes: ST8SIA5
   Evidence: PMID 9199191

44. Beta-1, 4 N-Acetylgalactosaminyltransferase, EC 2.4.1.92
   Uridine-5'-Diphosphate-N-Acetyl-D-Galactosamine + Gt3 → H+ + Uridine Diphosphate + Gt2  (Golgi apparatus)
   Genes: B4GALNT1
   Evidence: PMID 1601877

45. Beta-1, 3-Galactosyltransferase 4, EC 2.4.1.62
   Uridine-5'-Diphosphate-D-Galactose + Gt2 → H+ + Uridine Diphosphate + Gt1C  (Golgi apparatus)
   Genes: B3GALT4

46. Alpha-N-Acetylgalactosaminide Alpha-2, 6-Sialyltransferase 2, EC 2.4.99.7
   Gt1C + Cytidine-5'-Monophosphate-N-Acetyl-Beta-Neuraminate → H+ + Cytidine 5'-Monophosphate + Gq1C  (Golgi apparatus)
   Genes: ST6GALNAC2

47. Alpha-N-Acetylgalactosaminide Alpha-2, 6-Sialyltransferase 2, EC 2.4.99.7
   Cytidine-5'-Monophosphate-N-Acetyl-Beta-Neuraminate + Gq1C → H+ + Cytidine 5'-Monophosphate + Gp1C  (Golgi apparatus)
   Genes: ST6GALNAC2

48. Beta-Galactoside Alpha-2, 3-Sialyltransferase, EC 2.4.99.8
   Cytidine-5'-Monophosphate-N-Acetyl-Beta-Neuraminate + Gq1C → H+ + Cytidine 5'-Monophosphate + Gp1C Alpha  (Golgi apparatus)
   Genes: ST8SIA5
   Evidence: PMID 9199191

49. Ganglioside O-Acetylation
   Acetyl Coenzyme A + Gt3 → CoA + 9-O-Acetylated Gt3  (Golgi apparatus)
   Genes: SLC33A1
   Note: for humans - seq predicted SLC transporters have been found to have O-acetylation activity on gangliosides NJ

50. Galactosylceramide Sulfotransferase, EC 2.8.2.11
   3'-Phosphoadenylyl Sulfate + D-Galactosyl-N-Acylsphingosine → H+ + Adenosine 3,5-Bismonophosphate + Sulfatide Galactocerebroside  (Golgi apparatus)
   Genes: GAL3ST1
   Evidence: PMID 9030544

51. Galactosylceramide Sulfotransferase, EC 2.8.2.11
   Digalactosylceramide + 3'-Phosphoadenylyl Sulfate → H+ + Digalactosylceramidesulfate + Adenosine 3,5-Bismonophosphate  (Golgi apparatus)
   Genes: GAL3ST1
   Evidence: PMID 9030544

52. Ganglioside O-Acetylation, EC 2.4.1.41
   Acetyl Coenzyme A + Gd3 → CoA + 9-O-Acetylated Gd3  (cytosol)
   Genes: SLC33A1
   Note: for humans - seq predicted SLC transporters have been found to have O-acetylation activity on gangliosides NJ

53. Ganglioside O-Acetylation
   Acetyl Coenzyme A + Gt3 → CoA + 9-O-Acetylated Gt3  (cytosol)
   Genes: SLC33A1
   Note: for humans - seq predicted SLC transporters have been found to have O-acetylation activity on gangliosides NJ

54. Galactosidase, Alpha, EC 3.2.1.22
   H2O + Digalactosylceramide → D-Galactosyl-N-Acylsphingosine + D-Galactose  (lysosome)
   Genes: GLA
   Evidence: PMID 11775551, 11828341, 15003450, 2836863

55. N-Acetylgalactosaminidase, Beta-, EC 3.2.2.5
   H+ + Beta-GalNac-Globoside + Uridine Diphosphate → Globoside + Uridine-5'-Diphosphate-N-Acetyl-D-Galactosamine  (lysosome)
   Note: Beta-galactosidase B - no evidence to support this actually happens yet; added by analogy with alpha-galactosidase B (NAGAIy) NJ

56. N-Acetylgalactosaminidase, Alpha-, EC 3.2.1.49
   H+ + Alpha-GalNac-Globoside + Uridine Diphosphate → Globoside + Uridine-5'-Diphosphate-N-Acetyl-D-Galactosamine  (lysosome)
   Genes: NAGA
   Evidence: PMID 2174888, 2551294
   Note: Alpha-galactosidase B NJ

57. Sphingoid Base-Phosphate Phosphatase (Sphinganine 1-Phosphatase), Endoplasmic Reticulum, EC 3.1.6.4
   H2O + (2S,3R)-2-Azaniumyl-3-Hydroxyoctadecyl Phosphate → Orthophosphate + Sphinganine  (endoplasmic reticulum)
   Genes: SGPP1
   Evidence: PMID 12815058

58. Sphingoid Base-Phosphate Phosphatase (Sphinganine 1-Phosphatase), Endoplasmic Reticulum, EC 3.1.6.4
   H2O + Sphingosine 1-Phosphate → Orthophosphate + Sphingosine  (endoplasmic reticulum)
   Genes: SGPP1
   Evidence: PMID 12815058

59. Serine C-Palmitoyltransferase, EC 2.3.1.50
   H+ + L-Serine + Palmitoyl Coenzyme A (N-C16:0 Coenzyme A) → CO2 + (2S)-1-Hydroxy-3-Oxooctadecan-2-Aminium + CoA  (cytosol)
   Genes: SPTLC1 and SPTLC2 and SPTLC3

60. 3-Dehydrosphinganine Reductase, EC 1.1.1.102
   H+ + NADPH + (2S)-1-Hydroxy-3-Oxooctadecan-2-Aminium → NADP+ + Sphinganine  (cytosol)
   Genes: KDSR

61. Dihydrosphingosine N-Acyltransferase, EC 4.1.1.33
   Sphinganine + R Total Coenzyme A → H+ + CoA + Dihydroceramide  (cytosol)
   Note: CoA transfer not explicitly in rxn (accounted for in Rtotal rxn -> ARTF) NJ

62. Dihydroceramide Desaturase
   NADP+ + Dihydroceramide → H+ + NADPH + N-Acylsphingosine  (cytosol)
   Genes: DEGS1 or DEGS1 or DEGS2
   Evidence: PMID 9188692

63. Ceramide Kinase, EC 2.7.1.138
   ATP + N-Acylsphingosine → H+ + ADP + Ceramide 1-Phosphate  (cytosol)
   Genes: CERK or CERK
   Evidence: PMID 11956206

64. Phosphatidate Phosphatase, EC 3.1.3.4
   H2O + Ceramide 1-Phosphate → Orthophosphate + N-Acylsphingosine  (cytosol)
   Genes: PLPP1 or LPIN2 or PLPPR2 or PLPPR4 or PLPPR3 or LPIN3 or LPIN1 or PLPP2 or PLPP5 or PLPP3 or PLPP4
   Evidence: PMID 8403799

65. Sphingomyelin Synthase (Homo Sapiens), EC 3.2.1.18
   Phosphatidylcholine + N-Acylsphingosine → Diglyceride + Sphingomyelin  (cytosol)
   Genes: SGMS1
   Evidence: PMID 14685263

66. Sphingomyelin Deacylase
   H2O + Sphingomyelin → R Total + Sphingosylphosphorylcholine  (cytosol)
   Evidence: PMID 12069827
   Note: limited details on mechanism, localization, etc. See PMID: 12069827 NJ

67. Sphingomyelinase, EC 3.2.1.18
   H2O + Sphingosylphosphorylcholine → H+ + Choline Phosphate + Sphingosine  (cytosol)
   Genes: SMPD2
   Evidence: PMID 12069827, 9972865
   Note: reaction details not determined - elucidated from PMID: 9972865, 12069827 NJ

68. S-Adenosyl-L-Methionine:Phosphodimethylethanolamine N-Methyltransferase, EC 2.1.1.103
   S-Adenosyl-L-Methionine + Phosphodimethylethanolamine ⇌ S-Adenosyl-L-Homocysteine + Choline Phosphate  (cytosol)
   Evidence: PMID 2403362

69. S-Adenosyl-L-Methionine:Methylethanolamine Phosphate N-Methyltransferase, EC 2.1.1.103
   S-Adenosyl-L-Methionine + N-Methylethanolaminium Phosphate ⇌ 2 H+ + S-Adenosyl-L-Homocysteine + Phosphodimethylethanolamine  (cytosol)
   Evidence: PMID 2403362

70. Sphingosine Kinase 2, EC 2.7.1.91
   ATP + Sphingosine → H+ + ADP + Sphingosine 1-Phosphate  (cytosol)
   Genes: SPHK2 or SPHK1
   Evidence: PMID 10751414

71. Sphinganine-1-Phosphate Palmitaldehyde-Lyase Sphingolipid Metabolism, EC 4.1.2.27
   Sphingosine 1-Phosphate → Ethanolamine Phosphate + Hexadecenal  (cytosol)
   Genes: SGPL1
   Evidence: PMID 11018465, 2061324, 5432798

72. Hexadecanal:NADP+ Delta2-Oxidoreductase, EC 1.3.1.27
   H+ + NADPH + Hexadecenal → NADP+ + Hexadecanal  (cytosol)

73. Phosphatidate Phosphatase, EC 3.1.3.4
   H2O + Sphingosine 1-Phosphate → Orthophosphate + Sphingosine  (cytosol)
   Genes: PLPP1 or LPIN2 or LPIN1 or LPIN3 or PLPP2 or PLPP3
   Evidence: PMID 9705349

74. Sphingomyelin Phosphodiesterase, EC 3.1.4.12
   H2O + Sphingomyelin → H+ + N-Acylsphingosine + Choline Phosphate  (cytosol)
   Genes: SMPD3 or SMPD2 or SMPD4 or SMPD1 or ENPP7
   Evidence: PMID 10823942, 12885774, 37279

75. Ceramide Diffusion
   N-Acylsphingosine [extracellular space] ⇌ N-Acylsphingosine [cytosol]

76. Sphingosine N-Acyltransferase, EC 2.3.1.24
   H+ + CoA + N-Acylsphingosine → Sphingosine + Acyl Coenzyme A-Ld-Sm-Pool  (cytosol)
   Genes: CERS4 or CERS5 or CERS2 or CERS3 or CERS6 or CERS1
   Evidence: PMID 17713573, 1317856, 9655376

77. Sphingosine N-Acyltransferase, EC 2.3.1.24
   Sphinganine + Acyl Coenzyme A-Ld-Sm-Pool → H+ + CoA + Dihydroceramide  (cytosol)
   Genes: CERS4 or CERS5 or CERS2 or CERS3 or CERS6 or CERS1
   Evidence: PMID 16793762, 16100120, 18165233, 1317856, 9655376

78. Dihydroceramide Desaturase
   Dihydroceramide + FAD → N-Acylsphingosine + FADH2  (cytosol)
   Genes: DEGS1 or DEGS1 or DEGS2
   Evidence: PMID 9188692

79. Ceramide Glucosyltransferase, EC 2.4.1.80
   N-Acylsphingosine + Uridine-5'-Diphosphate-Glucose → H+ + Uridine Diphosphate + D-Glucosyl-N-Acylsphingosine  (cytosol)
   Genes: UGCG
   Evidence: PMID 10856719

80. Glucosylceramidase, EC 3.2.1.45
   H2O + D-Glucosyl-N-Acylsphingosine → D-Glucose + N-Acylsphingosine  (cytosol)
   Genes: GBA1 or GBA1 or GBA1 or GBA1 or GBA1
   Evidence: PMID 15982918

81. RE2675
   Oxygen + H+ + NADH + Dihydroceramide → 2 H2O + NAD+ + N-Acylsphingosine  (cytosol)
   Evidence: PMID 10722759, 10880336, 11937514, 8449895

82. Sphingolipid C-4 Hydroxylase (Des2)
   Oxygen + H+ + NADPH + Dihydroceramide → H2O + NADP+ + Phytoceramide  (cytosol)
   Genes: DEGS2

83. Ceramidase, EC 3.5.1.23
   H2O + H+ + Dihydroceramide ⇌ Sphinganine + Fatty-Acid-Ld-Sm-Pool  (cytosol)
   Genes: ACER3 or ASAH1 or ACER1 or ACER2 or ASAH2
   Evidence: PMID 12133002, 4475632, 5810070

84. Sphingolipid Long Chain Base Kinase (Sphinganine), EC 2.7.1.91
   ATP + Sphinganine → H+ + ADP + (2S,3R)-2-Azaniumyl-3-Hydroxyoctadecyl Phosphate  (cytosol)
   Genes: SPHK2 or SPHK1
   Evidence: PMID 10751414

85. 3-Sn-Phosphatidate Phosphohydrolase Sphingolipid Metabolism, EC 3.1.3.4
   H2O + (2S,3R)-2-Azaniumyl-3-Hydroxyoctadecyl Phosphate → Orthophosphate + Sphinganine  (cytosol)
   Genes: PLPP1 or SGPP1 or PLPP2 or PLPP3 or SGPP2
   Evidence: PMID 7575445

86. Sphingosine-1-Phosphate Lyase, EC 4.1.2.27
   H2O + Sphingosine 1-Phosphate → H+ + Ethanolamine Phosphate + Hexadecanoate (N-C16:0)  (endoplasmic reticulum)
   Genes: SGPL1
   Evidence: PMID 11018465, 14570870
   Note: SGPL1 gene as per GeneCards states that hexadecanal is produced - the only way to do this and to maintain charge balance would be to have H2 gas as substrate - remarkably implausible. Due to lack of information to indicate otherwise, added water to breakdown components into ethamp and palmitate NJ

87. Sphingomyelin Phosphodiesterase 3, Neutral Membrane (Neutral Sphingomyelinase Ii), EC 4.1.2.27
   H2O + Sphingomyelin → H+ + N-Acylsphingosine + Choline Phosphate  (lysosome)
   Genes: SMPD3 or SMPD3 or SMPD1
   Evidence: PMID 10823942

88. Ceramide Glucosyltransferase, EC 2.4.1.80
   N-Acylsphingosine + Uridine-5'-Diphosphate-Glucose → H+ + D-Glucosyl-N-Acylsphingosine + Uridine Diphosphate  (endoplasmic reticulum)
   Genes: UGCG
   Evidence: PMID 8643456

89. HMR 0765, EC 2.4.1.-
   D-Glucosyl-N-Acylsphingosine + Uridine-5'-Diphosphate-D-Galactose → H+ + Uridine Diphosphate + Galactosyl Glucosyl Ceramide  (endoplasmic reticulum)
   Genes: GLT8D1 or B4GALT7 or PIGV or PIGB or POMGNT1 or B4GALT1 or UGGT2 or GALNTL5 or GALNT7 or B4GALT2 or A4GNT or B4GALT6 or PIGZ or GLT8D2 or B4GALT4 or GCNT7 or STT3A or UGGT1 or B4GALNT3 or PIGM or OGT or GBGT1 or B3GNT7 or B4GALT5 or B4GALT3 or B3GALT2 or B3GALNT2 or POGLUT1 or STT3B or B4GALNT2 or MGAT5B or B3GNT2 or B3GALT1 or FUT9 or POFUT3 or QTGAL or B3GNT4 or B3GNT5 or B3GNT8 or B3GNT3 or FUT7 or B4GALNT4 or B3GALT5 or B3GLCT or ALG1L1P or FUT4 or POFUT4 or B3GNT6 or GLT6D1 or MGAT4D or GCNT2P1 or B3GNT9 or ALG1L2
   Evidence: PMID 10856719

90. Alkaline Ceramidase 1 (Acer1) Or Alkaline Ceramidase 3 (Acer3)
   H2O + N-Acylsphingosine → Sphingosine + R Total  (endoplasmic reticulum)
   Genes: ACER1 or ACER3

91. Alkaline Ceramidase 2 (Acer2) Or Alkaline Ceramidase 3 (Acer3)
   H2O + Dihydroceramide → R Total + Sphinganine  (Golgi apparatus)
   Genes: ACER2 or ACER3

92. Alkaline Ceramidase 3 (Acer3) Or Alkaline Ceramidase 2 (Acer2)
   H2O + Phytoceramide → R Total + Phytosphingosine  (Golgi apparatus)
   Genes: ACER3 or ACER2

93. Alkaline Ceramidase 3 (Acer3)
   H2O + Phytoceramide → R Total + Phytosphingosine  (endoplasmic reticulum)
   Genes: ACER3

94. Beta-Galactosidase, Lysosomal
   H2O + Ganglioside Gm1 → D-Galactose + N-Acetyl-Beta-D-Galactosaminyl-(1->4)-[Alpha-N-Acetylneuraminosyl-(2->3)]-Beta-D-Galactosyl-Beta-D-Glucosyl-(1<->1)-Ceramide Anion  (lysosome)
   Genes: (CTSA) and (GLB1) and (GALNS) and (NEU1) and (PSAP) or (CTSA) and (GLB1) and (GALNS) and (NEU1) and (GM2A) or (CTSA) and (GLB1) and (PSAP) or (CTSA) and (GLB1) and (GM2A)

95. Hexosaminidase A, Lysosomal
   H2O + N-Acetyl-Beta-D-Galactosaminyl-(1->4)-[Alpha-N-Acetylneuraminosyl-(2->3)]-Beta-D-Galactosyl-Beta-D-Glucosyl-(1<->1)-Ceramide Anion → N-Acetyl-D-Galactosamine + Alpha-N-Acetylneuraminosyl-(2->3)-Beta-D-Galactosyl-(1->4)-Beta-D-Glucosylceramide  (lysosome)
   Genes: HEXA and HEXB and GM2A

96. Sialidase, Lysosomal (Neu1)
   H2O + Alpha-N-Acetylneuraminosyl-(2->3)-Beta-D-Galactosyl-(1->4)-Beta-D-Glucosylceramide → N-Acetylneuraminate + Galactosyl Glucosyl Ceramide  (lysosome)
   Genes: GLB1 and NEU1 and CTSA and GALNS

97. Beta-Galactosidase, EC 3.2.1.23
   H2O + Galactosyl Glucosyl Ceramide → D-Galactose + D-Glucosyl-N-Acylsphingosine  (lysosome)
   Genes: (CTSA and GLB1 and GALNS and NEU1) or (CTSA and GLB1)
   Evidence: PMID 11550799, 1755850, 1794986, 1953646, 2111707, 3143362, 39554, 7213753, 7575473, 8985184, 9020182, 9054950

98. Glucosylceramidase, EC 3.2.1.45
   H2O + D-Glucosyl-N-Acylsphingosine → N-Acylsphingosine + D-Glucose  (lysosome)
   Genes: GBA1 or GBA1 or GBA1 or GBA1 or GBA1
   Evidence: PMID 11933202, 12667141

99. Beta-Galactosidase, Lysosomal
   H2O + Gibberellin A1 → D-Galactose + Gibberellin A2  (lysosome)
   Genes: (CTSA) and (GLB1) and (GALNS) and (NEU1) and (PSAP) or (CTSA) and (GLB1) and (GALNS) and (NEU1) and (GM2A) or (CTSA) and (GLB1) and (PSAP) or (CTSA) and (GLB1) and (GM2A)

100. Hexosaminidase A;Lysosomal Or Hexosaminidase B;Lysosomal
   H2O + Gibberellin A2 → N-Acetyl-D-Galactosamine + Galactosyl Glucosyl Ceramide  (lysosome)
   Genes: (HEXA and HEXB and GM2A) or (HEXB and GM2A)

101. Beta-Galactosidase, Lysosomal
   H2O + Gd1B → D-Galactose + GalNac-Beta1->4(Neuac-Alpha2->8Neuac2->3)Gal-Beta1->4Glc-Beta1->1'Cer  (lysosome)
   Genes: GLB1

102. Hexosaminidase A, Lysosomal
   H2O + GalNac-Beta1->4(Neuac-Alpha2->8Neuac2->3)Gal-Beta1->4Glc-Beta1->1'Cer → N-Acetyl-D-Galactosamine + Gd3  (lysosome)
   Genes: HEXA and HEXB

103. Alpha-Galactosidase, Lysosomal
   H2O + Trihexosyl Ceramide → D-Galactose + Galactosyl Glucosyl Ceramide  (lysosome)
   Genes: GLA and PSAP

104. Sialidase, Cytosol (Neu2)
   H2O + N-Acetylneuraminosyl-D-Galactosyl-N-Acetyl-D-Galactosaminyl-(N-Acetylneuraminosyl)-D-Galactosyl-D-Glucosylceramide Dianion → N-Acetylneuraminate + Ganglioside Gm1  (cytosol)
   Genes: NEU2

105. Sialidase, Cytosol (Neu2)
   H2O + Ganglioside Gm1 → N-Acetylneuraminate + Gibberellin A1  (cytosol)
   Genes: NEU2

106. Sialidase, Cytosol (Neu2)
   H2O + Gt1B → N-Acetylneuraminate + Gd1B  (cytosol)
   Genes: NEU2

107. Sialidase, Cytosol (Neu2)
   H2O + Gd1B → N-Acetylneuraminate + Ganglioside Gm1  (cytosol)
   Genes: NEU2

108. Sialidase, Cytosol (Neu2)
   H2O + N-Acetyl-Beta-D-Galactosaminyl-(1->4)-[Alpha-N-Acetylneuraminosyl-(2->3)]-Beta-D-Galactosyl-Beta-D-Glucosyl-(1<->1)-Ceramide Anion → N-Acetylneuraminate + Gibberellin A2  (cytosol)
   Genes: NEU2

109. Sialidase, Plasma Membrane (Neu3)
   H2O + Gd1C → N-Acetylneuraminate + Gm1B  (extracellular space)

110. Sialidase, Plasma Membrane (Neu3)
   H2O + Gm1B → N-Acetylneuraminate + Gibberellin A1  (extracellular space)
   Genes: NEU3

111. Sialidase, Plasma Membrane (Neu3)
   H2O + N-Acetylneuraminosyl-D-Galactosyl-N-Acetyl-D-Galactosaminyl-(N-Acetylneuraminosyl)-D-Galactosyl-D-Glucosylceramide Dianion → N-Acetylneuraminate + Ganglioside Gm1  (extracellular space)
   Genes: NEU3

112. Sialidase, Plasma Membrane (Neu3)
   H2O + Gq1B → N-Acetylneuraminate + Gt1B  (extracellular space)
   Genes: NEU3

113. Sialidase, Plasma Membrane (Neu3)
   H2O + Gt1B → N-Acetylneuraminate + Gd1B  (extracellular space)
   Genes: NEU3

114. Sialidase, Plasma Membrane (Neu3)
   H2O + Gd1B → N-Acetylneuraminate + Ganglioside Gm1  (extracellular space)
   Genes: NEU3

115. Sialidase, Plasma Membrane (Neu3)
   H2O + GalNac-Beta1->4(Neuac-Alpha2->8Neuac2->3)Gal-Beta1->4Glc-Beta1->1'Cer → N-Acetylneuraminate + N-Acetyl-Beta-D-Galactosaminyl-(1->4)-[Alpha-N-Acetylneuraminosyl-(2->3)]-Beta-D-Galactosyl-Beta-D-Glucosyl-(1<->1)-Ceramide Anion  (extracellular space)
   Genes: NEU3

116. Hexosaminidase A, Plasma Membrane
   H2O + N-Acetyl-Beta-D-Galactosaminyl-(1->4)-[Alpha-N-Acetylneuraminosyl-(2->3)]-Beta-D-Galactosyl-Beta-D-Glucosyl-(1<->1)-Ceramide Anion → N-Acetyl-D-Galactosamine + Alpha-N-Acetylneuraminosyl-(2->3)-Beta-D-Galactosyl-(1->4)-Beta-D-Glucosylceramide  (extracellular space)
   Genes: HEXA and HEXB and GM2A

117. Sialidase, Plasma Membrane (Neu3)
   H2O + Alpha-N-Acetylneuraminosyl-(2->3)-Beta-D-Galactosyl-(1->4)-Beta-D-Glucosylceramide → N-Acetylneuraminate + Galactosyl Glucosyl Ceramide  (extracellular space)
   Genes: NEU3

118. Beta-Galactosidase, Plasma Membrane
   H2O + Galactosyl Glucosyl Ceramide → D-Galactose + D-Glucosyl-N-Acylsphingosine  (extracellular space)
   Genes: GLB1

119. Beta-Glucosidase, Plasma Membrane (Gba2)
   H2O + D-Glucosyl-N-Acylsphingosine → D-Glucose + N-Acylsphingosine  (extracellular space)
   Genes: GBA2

120. Sphingomyelin Synthase 2
   Phosphatidylcholine + N-Acylsphingosine → Diglyceride + Sphingomyelin  (extracellular space)
   Genes: SGMS2

121. Alpha-N-Acetylneuraminate Alpha-2, 8-Sialyltransferase
   Alpha-N-Acetylneuraminosyl-(2->3)-Beta-D-Galactosyl-(1->4)-Beta-D-Glucosylceramide + Cytidine-5'-Monophosphate-N-Acetyl-Beta-Neuraminate → H+ + Cytidine 5'-Monophosphate + Gd3  (extracellular space)
   Genes: ST8SIA4

122. Sialidase, Plasma Membrane (Neu3)
   H2O + Gd3 → N-Acetylneuraminate + Alpha-N-Acetylneuraminosyl-(2->3)-Beta-D-Galactosyl-(1->4)-Beta-D-Glucosylceramide  (extracellular space)
   Genes: NEU3

123. Sialidase, Nucleus (Neu3 Or Neu1)
   H2O + N-Acetylneuraminosyl-D-Galactosyl-N-Acetyl-D-Galactosaminyl-(N-Acetylneuraminosyl)-D-Galactosyl-D-Glucosylceramide Dianion → N-Acetylneuraminate + Ganglioside Gm1  (nucleus)
   Genes: NEU3 or NEU1

124. Sphingosine Kinase 1
   ATP + Phytosphingosine → H+ + ADP + Phytosphingosine-1-Phosphate  (cytosol)
   Genes: SPHK1

125. Sphingosine-1-Phosphate Lyase 1 (Phytosphingosine-1-Phosphate, Cytosol)
   Phytosphingosine-1-Phosphate → Ethanolamine Phosphate + 2-Hydroxyhexadecanal  (cytosol)

126. Sphingosine Kinase 2
   ATP + Sphingosine → H+ + ADP + Sphingosine 1-Phosphate  (nucleus)
   Genes: SPHK2

127. Sphingosine Kinase 2
   ATP + Sphinganine → H+ + ADP + (2S,3R)-2-Azaniumyl-3-Hydroxyoctadecyl Phosphate  (nucleus)
   Genes: SPHK2

128. Ceramide Cholinephosphotransferase, EC 2.7.8.3
   N-Acylsphingosine + Cytidine-5'-Diphosphatecholine → H+ + Cytidine 5'-Monophosphate + Sphingomyelin  (endoplasmic reticulum)
   Evidence: PMID 10856719, 13610834

129. Phosphatidate Phosphatase, EC 3.1.3.4
   H2O + Sphingosine 1-Phosphate → Orthophosphate + Sphingosine  (extracellular space)
   Genes: PLPP1
   Evidence: PMID 9705349

130. Sphingomyelin Phosphodiesterase 3, Neutral Membrane (Neutral Sphingomyelinase Ii), EC 4.1.2.27
   H2O + Sphingomyelin → H+ + N-Acylsphingosine + Choline Phosphate  (Golgi apparatus)
   Genes: SMPD3 or SMPD3 or ENPP7 or SMPD4

131. Sphingomyelin Synthase 1 Or Sphingomyelin Synthase 2
   N-Acylsphingosine + Phosphatidylcholine → Sphingomyelin + Diglyceride  (Golgi apparatus)
   Genes: SGMS2 or SGMS1

132. Sphingomyelin Synthase
   N-Acylsphingosine + Phosphatidylcholine → Diglyceride + Sphingomyelin  (nucleus)

133. Neutral Sphingomyelinase
   H2O + Sphingomyelin → H+ + N-Acylsphingosine + Choline Phosphate  (nucleus)
   Genes: SMPD3